A KEGG organism pathway
Organism: Achromobacter sp. AONIH1 (Prokaryotes > Bacteria > Betaproteobacteria > Achromobacter)
The steps and any description are KEGG's general ones. This genome's genes are matched to them by orthology.

Reactions:
  2-Hydroxy-2,4-pentadienoate => 4-Hydroxy-2-oxopentanoate. 2-Hydroxy-2,4-pentadienoate + H2O <=> 4-Hydroxy-2-oxopentanoate (R02601, EC 4.2.1.80). Catalysed by 2-keto-4-pentenoate hydratase: C2U31_19565.
  4-Hydroxy-2-oxopentanoate => Pyruvate + Acetaldehyde. Acetaldehyde + Pyruvate <=> 4-Hydroxy-2-oxopentanoate (R00750, EC 4.1.3.39). Catalysed by 4-hydroxy 2-oxovalerate aldolase: dmpG (C2U31_03430).
  Acetaldehyde => Acetyl-CoA. Acetaldehyde + CoA + NAD+ <=> Acetyl-CoA + NADH + H+ (R00228, EC 1.2.1.10). Catalysed by acetaldehyde dehydrogenase: C2U31_03435.
  2-Hydroxymuconate <=> gamma-Oxalocrotonate (R03966, EC 5.3.2.6). Catalysed by 4-oxalocrotonate tautomerase: C2U31_14515, C2U31_16055.

The pathway described above: Dioxin degradation - Achromobacter sp. AONIH1
KEGG pathway achr00621
Class: Metabolism > Xenobiotics biodegradation and metabolism

Dioxins and dioxin-like compounds, including PCDDs, PCDFs and PCBs, are persistent organic pollutants (POPs) that are resistant to environmental degradation. However, POPs can be degraded by certain microorganisms with acquisition of a novel set of enzymes, such as biphenyl degradation by Paraburkholderia xenovorans LB400 involving four novel enzymes encoded in operon-like structures. DDT, another POP, and carbazol are also known to be degraded in similar pathways.
